KBase model GCF_000317495.1: Lysine biosynthesis
Organism: Crinalium epipsammum PCC 9333
7 reactions and 5 genes.
The model file names no subsystems; reactions are grouped by the subsystem or pathway that their identifiers have in BiGG, VMH, KEGG or MetaCyc, so a group may be only a fragment of its pathway.

- LL-2,6-Diaminopimelate <=> meso-2,6-Diaminopimelate in the cytosol. LL-2,6-Diaminoheptanedioate 2-epimerase (EC 5.1.1.7), encoded by CRI9333_RS17590. KEGG R02735.
- ATP + meso-2,6-Diaminopimelate + UDP-N-acetylmuramoyl-L-alanyl-D-glutamate => ADP + Phosphate + H+ + UDP-N-acetylmuramoyl-L-alanyl-D-gamma-glutamyl-meso-2-6-diaminopimelate in the cytosol. UDP-N-acetylmuramoyl-L-alanyl-D-glutamate:(L)-meso-2,6-diaminoheptanedioate gamma-ligase (ADP-forming) (EC 6.3.2.13), encoded by CRI9333_RS00375 and CRI9333_RS16490. KEGG R02788.
- ATP + Ala-Ala + UDP-N-acetylmuramoyl-L-alanyl-D-gamma-glutamyl-meso-2-6-diaminopimelate => ADP + Phosphate + H+ + UDP-N-acetylmuramoyl-L-alanyl-D-glutamyl-6-carboxy-L-lysyl-D-alanyl- D-alanine in the cytosol. UDP-N-acetylmuramoyl-L-alanyl-D-glutamyl-meso-2,6-diaminoheptanedioate:D-alanyl-D-alanine ligase(ADP-forming) (EC 6.3.2.10, 6.3.2.15), no gene assigned. KEGG R04617.
- H+ + meso-2,6-Diaminopimelate => CO2 + L-Lysine in the cytosol. meso-2,6-diaminoheptanedioate carboxy-lyase (L-lysine-forming) (EC 4.1.1.20), encoded by CRI9333_RS00865. KEGG R00451.
- L-2-Amino-6-oxopimelate => H2O + H+ + tetrahydrodipicolinate in the cytosol. rxn03012 (EC 3.5.99.-), no gene assigned. KEGG R04336.
- 2-Oxoglutarate + LL-2,6-Diaminopimelate <=> H2O + L-Glutamate + H+ + tetrahydrodipicolinate in the cytosol. LL-2,6-diaminoheptanedioate:2-oxoglutarate aminotransferase (EC 2.6.1.83), encoded by CRI9333_RS04065. KEGG R07613.
- NADPH + H+ + Dihydrodipicolinate => NADP + tetrahydrodipicolinate in the cytosol. 2,3,4,5-Tetrahydrodipicolinate:NADP+ oxidoreductase (EC 1.3.1.26), no gene assigned. KEGG R04199.

Genes: CRI9333_RS17590, CRI9333_RS00375, CRI9333_RS16490, CRI9333_RS00865, CRI9333_RS04065